Methane metabolism in Dorea longicatena 2 (metagenomic species pangenome msp_0530)
Subsystem of Gut microbiome atlas model msp_0530, a genome-scale metabolic model of Dorea longicatena 2 (metagenomic species pangenome msp_0530). It holds 8 reactions.
The model file names no subsystems; reactions are grouped by the subsystem or pathway that their identifiers have in BiGG, VMH, KEGG or MetaCyc, so a group may be only a fragment of its pathway.

- NADH + Formaldehyde + H+ -> NAD + Methanol in the cytosol. methanol:NAD+ oxidoreductase (EC 1.1.1.244), no gene assigned.
- H2O + Formylmethanofuran <-> Formate + Methanofuran in the cytosol. rxn07849 (EC 1.2.99.5), no gene assigned.
- NADP + Formate -> NADPH + CO2 in the cytosol. Formate:NADP+ oxidoreductase (EC 1.2.1.43), no gene assigned.
- H2O + Acetyl-CoA + 2-Oxoadipate -> CoA + H+ + (R)-(homo)2citrate in the cytosol. rxn11858 (EC 4.1.3.-), no gene assigned.
- H2O + Acetyl-CoA + 2-Oxopimelate -> CoA + H+ + (R)-(homo)3citrate in the cytosol. rxn11859 (EC 4.1.3.-), no gene assigned.
- ATP + D-fructose-6-phosphate -> ADP + D-fructose-1,6-bisphosphate in the cytosol. ATP:D-fructose-6-phosphate 1-phosphotransferase (EC 2.7.1.11), no gene assigned.
- H2O + D-fructose-1,6-bisphosphate -> Phosphate + H+ + D-fructose-6-phosphate in the cytosol. D-Fructose-1,6-bisphosphate 1-phosphohydrolase (EC 3.1.3.11), no gene assigned.
- D-fructose-1,6-bisphosphate <-> Glycerone-phosphate + Glyceraldehyde3-phosphate in the cytosol. D-Fructose-1,6-bisphosphate D-glyceraldehyde-3-phosphate-lyase (EC 4.1.2.13), no gene assigned.